One subsystem of 2702.165 (emmamglass/bacterialvaginosis_interactions), a genome-scale metabolic model of Gardnerella vaginalis: 13 reactions and 15 genes.
The model file names no subsystems; reactions are grouped by the subsystem or pathway that their identifiers have in BiGG, VMH, KEGG or MetaCyc, so a group may be only a fragment of its pathway.
The model names genes by KEGG entries, such as nca:Noca_0613. These are probably homologs, not this organism's own genes.

1. 2,6-dihydroxypseudooxynicotinehydrolase, EC 3.7.1.-, 3.7.1.19
   2,6-Dihydroxypseudooxynicotine + H2O ⇌ 4-Methylaminobutyrate + 2,6-Dihydroxypyridine + H+  (cytosol)
   Genes: nca:Noca_0613

2. Rxnbwi-19.X, EC 2.7.1.23
   ATP + NAD ⇌ NADP + ADP + H+  (cytosol)
   Genes: gvg:HMPREF0421_20594

3. NAD diphosphatase, EC 3.6.1.22, 3.6.1.9
   H2O + NAD → AMP + 2 H+ + Nicotinamide ribonucleotide  (cytosol)
   Genes: poc:NCTC13071_01717

4. Atp:Nicotinamide-Nucleotide Adenylyltransferase, Nucleus, EC 2.7.7.1, 2.7.7.18
   Nicotinamide ribonucleotide + ATP ⇌ NAD + PPi  (cytosol)
   Genes: gvg:HMPREF0421_20862 or mul:MUL_3692

5. Nicotinamide ribonucleotide phosphohydrolase, EC 3.1.3.5
   H2O + Nicotinamide ribonucleotide ⇌ Phosphate + N-Ribosylnicotinamide  (cytosol)
   Genes: bih:BIP78_1623

6. N-ribosylnicotinamide ribohydrolase, EC 3.2.2.-, 3.2.2.1
   N-Ribosylnicotinamide + H2O → Nicotinamide + beta-D-Ribofuranose + H+  (cytosol)
   Genes: gva:HMPREF0424_1044 or gvh:HMPREF9231_1032 or gvg:HMPREF0421_21146 or gva:HMPREF0424_0577

7. Nicotinamidase, EC 3.5.1.19, 3.5.1.4
   H2O + Nicotinamide ⇌ NH3 + Niacin  (cytosol)
   Genes: tep:TepRe1_1603

8. Nicotinate Phosphoribosyltransferase, EC 2.4.2.11
   PPi + Nicotinate ribonucleotide ⇌ Niacin + PRPP  (cytosol)
   Genes: gvh:HMPREF9231_0401 or aaxa:NCTC10138_01451

9. Nicotinamide-D-ribonucleotide amidohydrolase, EC 3.5.1.42
   H2O + Nicotinamide ribonucleotide ⇌ NH3 + Nicotinate ribonucleotide  (cytosol)
   Genes: gvg:HMPREF0421_20869

10. Atp:Nicotinamide-Nucleotide Adenylyltransferase, Nucleus, EC 2.7.7.1, 2.7.7.18
   Nicotinate ribonucleotide + ATP → Deamido-NAD + PPi  (cytosol)
   Genes: gvg:HMPREF0421_20862 or mul:MUL_3692

11. Nad(+) Synthase (Glutamine-Hydrolysing), EC 6.3.5.1
   H2O + ATP + L-Glutamine + Deamido-NAD → NAD + PPi + AMP + L-Glutamate + 2 H+  (cytosol)
   Genes: gvg:HMPREF0421_20632

12. Deamino-NAD+ nucleotidohydrolase, EC 3.6.1.22, 3.6.1.9
   H2O + Deamido-NAD ⇌ AMP + 2 H+ + Nicotinate ribonucleotide  (cytosol)
   Genes: poc:NCTC13071_01717

13. Nicotinate D-ribonucleotide phosphohydrolase, EC 3.1.3.5
   H2O + Nicotinate ribonucleotide → Nicotinate D-ribonucleoside + Phosphate  (cytosol)
   Genes: bih:BIP78_1623

Genes: gvg:HMPREF0421_20862, mul:MUL_3692, gvh:HMPREF9231_0401, aaxa:NCTC10138_01451, gvg:HMPREF0421_20632, nca:Noca_0613, gvg:HMPREF0421_20594, gva:HMPREF0424_1044, gvh:HMPREF9231_1032, gvg:HMPREF0421_21146, gva:HMPREF0424_0577, bih:BIP78_1623, poc:NCTC13071_01717, gvg:HMPREF0421_20869, tep:TepRe1_1603

Subsystem: Nicotinate and nicotinamide metabolism